Porphyrin and chlorophyll metabolism in Haemophilus haemolyticus
Subsystem of 726.440 (emmamglass/PATHGENN), a genome-scale metabolic model of Haemophilus haemolyticus. It holds 13 reactions and 17 genes.
The model file names no subsystems; reactions are grouped by the subsystem or pathway that their identifiers have in BiGG, VMH, KEGG or MetaCyc, so a group may be only a fragment of its pathway.
Gene identifiers with a prefix, such as kal:KALB_1452, appear to be sequence matches in KEGG and can belong to other species.

reaction | equation | compartment | EC | gene rule | PMID
rxn37661_c: Anaerobic Cobalt Chelatase | Co2+ + Sirohydrochlorin ⇌ Cobalt-precorrin 2 + 2 H+ | cytosol | 4.99.1.3 | kal:KALB_1452 | -
rxn30378_c: FCLT | Protoporphyrin + Fe2+ ⇌ Heme + 2 H+ | cytosol | 4.99.1.1 | hhz:NCTC10839_01114 | -
rxn31826_c: Ferroxidase, Iron Ii:Oxygen Oxidoreductase | O2 + 4 H+ + 4 Fe2+ ⇌ 4 fe3 + 2 H2O | cytosol | 1.16.3.1 | bbro:BAU06_24180 or ech:ECH_0312 or bsol:FSW04_14200 or pbor:BSF38_03864 | -
rxn07587_c: S-Adenosyl-L-Methionine:Cobalt-Precorrin-5B (C1)-Methyltransferase | Cobalt-precorrin 5B + S-Adenosyl-L-methionine ⇌ Cobalt-precorrin 6 + S-Adenosyl-homocysteine + H+ | cytosol | 2.1.1.195 | pth:PTH_0951 or fpa:FPR_29210 or fpr:FP2_02770 | -
rxn35413_c: Uroporphyrinogen Methyltransferase | UroporphyrinogenIII + 2 S-Adenosyl-L-methionine ⇌ Precorrin 2 + 2 S-Adenosyl-homocysteine + H+ | cytosol | 2.1.1.107 | hhz:NCTC10839_00422 | -
rxn03513_c: S-Adenosyl-L-methionine:precorrin-3B C17-methyltransferase | Precorrin 3B + S-Adenosyl-L-methionine ⇌ Precorrin 4 + S-Adenosyl-homocysteine + 2 H+ | cytosol | 2.1.1.131 | fva:FV113G1_14560 | -
rxn04047_c: precorrin-3B C17-methyltransferase | Cobalt-precorrin 3 + S-Adenosyl-L-methionine ⇌ Cobalt-precorrin 4 + S-Adenosyl-homocysteine + H+ | cytosol | 2.1.1.131 | fva:FV113G1_14560 | -
rxn38539_c: Magnesium-protoporphyrin IX chelatase | Mg + H2O + ATP + Protoporphyrin ⇌ Mg-protoporphyrin IX + ADP + Phosphate + 3 H+ | cytosol | 6.6.1.1 | fai:FAD_0586 | -
rxn31104_c: Hydroxymethylbilane hydro-lyase(cyclizing) | Hydroxymethylbilane ⇌ H2O + UroporphyrinogenIII | cytosol | 4.2.1.75 | mlt:VC82_1483 | -
rxn32318_c: Coproporphyrinogen-Iii:S-Adenosyl-L-Methionine Oxidoreductase(Decarboxylating) | CoproporphyrinogenIII + 2 S-Adenosyl-L-methionine ⇌ ProtoporphyrinogenIX + 2 CO2 + 2 L-Methionine + 2 5'-Deoxyadenosine | cytosol | 1.3.98.3, 1.3.99.22 | cad:Curi_c18310 | -
rxn38087_c: CobT | Dimethylbenzimidazole + Nicotinate ribonucleotide ⇌ H+ + Niacin + alpha-Ribazole 5'-phosphate | cytosol | 2.4.2.21 | bpl:BURPS1106A_1037 | -
rxn03150_c: alpha-ribazole 5-phosphate phosphatase | alpha-Ribazole 5'-phosphate + H2O → alpha-Ribazole + Phosphate | cytosol | 3.1.3.73 | lot:AXF11_05670 | -
rxn01724_c: Bilirubin:oxygen oxidoreductase | 2 Bilirubin + O2 → 2 Biliverdin + 2 H2O | cytosol | 1.3.3.5 | pue:FV140_01735 | -